output_orthofinder_from_LF82 (PaulineGHG/aucomana): L-ascorbate degradation II (bacterial, aerobic)
Organism: an organism or community that the file does not name
5 reactions and 9 genes.

1. 2,3-diketo-L-gulonate reductase (RXN0-703)
   H+ + 2,3-didehydro-L-gulonate + NADH => 3-dehydro-L-gulonate + NAD+  (cytosol)
   Genes: UTI89_C4117

2. L-xylulose/3-keto-L-gulonate kinase (RXN0-704)
   3-dehydro-L-gulonate + ATP => H+ + 3-dehydro-L-gulonate 6-phosphate + ADP  (cytosol)
   Genes: UTI89_C4124

3. 3-keto-L-gulonate-6-phosphate decarboxylase ulad (RXN0-705)
   H+ + 3-dehydro-L-gulonate 6-phosphate => L-xylulose 5-phosphate + CO2  (cytosol)
   Genes: (UTI89_C4125) or (UTI89_C4796)

4. L-ribulose-5-phosphate 3-epimerase ulae (LXULRU5P-RXN)
   L-xylulose 5-phosphate => L-ribulose 5-phosphate  (cytosol)
   Genes: (UTI89_C4797) or (UTI89_C4126)

5. L-ribulose-5-phosphate 4-epimerase ulaF (RIBULPEPIM-RXN)
   L-ribulose 5-phosphate <=> D-xylulose 5-phosphate  (cytosol)
   Genes: (UTI89_C4127) or (UTI89_C4798) or (UTI89_C0066)

Genes: UTI89_C4797, UTI89_C4126, UTI89_C4127, UTI89_C4798, UTI89_C0066, UTI89_C4117, UTI89_C4124, UTI89_C4125, UTI89_C4796